A KEGG organism pathway
Organism: Achromobacter sp. E1 (Prokaryotes > Bacteria > Betaproteobacteria > Achromobacter)
Derived from the reference map by orthology, which does not show that the pathway is active here.
Only part of this genome's gene assignments is listed here.

## Genes
gspD (V6V88_10755): general secretion pathway protein D [K02453]
gspE (V6V88_10760): general secretion pathway protein E [K02454; EC 7.4.2.8]
gspF (V6V88_10750): general secretion pathway protein F [K02455]
gspG (V6V88_10800): general secretion pathway protein G [K02456]
gspH (V6V88_10795): general secretion pathway protein H [K02457]
gspI (V6V88_10790): general secretion pathway protein I [K02458]
gspK (V6V88_10780): general secretion pathway protein K [K02460]
gspL (V6V88_10775): general secretion pathway protein L [K02461]
gspM (V6V88_10770): general secretion pathway protein M [K02462]
secA (V6V88_03515): preprotein translocase subunit SecA [K03070; EC 7.4.2.8]
secB (V6V88_25715): preprotein translocase subunit SecB [K03071]
secE (V6V88_27365): preprotein translocase subunit SecE [K03073]
secF (V6V88_21130): preprotein translocase subunit SecF [K03074]
secG (V6V88_05515): preprotein translocase subunit SecG [K03075]
secY (V6V88_27110): preprotein translocase subunit SecY [K03076]
ffh (V6V88_24480): signal recognition particle subunit SRP54 [K03106; EC 3.6.5.4]
ftsY (V6V88_23380): fused signal recognition particle receptor [K03110]
tatA (V6V88_00820): sec-independent protein translocase protein TatA [K03116]
tatB (V6V88_00815): sec-independent protein translocase protein TatB [K03117]
tatC (V6V88_00810): sec-independent protein translocase protein TatC [K03118]
virB10 (V6V88_03910): type IV secretion system protein VirB10 [K03195]
virB11 (V6V88_03905): type IV secretion system protein VirB11 [K03196; EC 7.4.2.8]
virB5 (V6V88_03935): type IV secretion system protein VirB5 [K03200]
yajC (V6V88_21120): preprotein translocase subunit YajC [K03210]
yidC (V6V88_27610): YidC/Oxa1 family membrane protein insertase [K03217]
tssM (V6V88_05465): type VI secretion system protein ImpL [K11891]
tssM (V6V88_22900): type VI secretion system protein ImpL [K11891]
icmH (V6V88_05400): type VI secretion system protein ImpK [K11892]
icmH (V6V88_22850): type VI secretion system protein ImpK [K11892]
tssI (V6V88_16380): type VI secretion system secreted protein VgrG [K11904]
tssI (V6V88_21695): type VI secretion system secreted protein VgrG [K11904]
tssI (V6V88_23445): type VI secretion system secreted protein VgrG [K11904]
tssI (V6V88_27545): type VI secretion system secreted protein VgrG [K11904]
tssJ (V6V88_05410): type VI secretion system protein VasD [K11906]
tssJ (V6V88_22840): type VI secretion system protein VasD [K11906]
tssH (V6V88_05445): type VI secretion system protein VasG [K11907]
tssH (V6V88_22800): type VI secretion system protein VasG [K11907]

The pathway described above: Bacterial secretion system - Achromobacter sp. E1
KEGG pathway achm03070
Class: Environmental Information Processing > Membrane transport

Gram-negative bacteria secrete a wide range of proteins whose functions include biogenesis of organelles, such as pilli and flagella, nutrient acquisition, virulence, and efflux of drugs and other toxins. Six distinct secretion systems have been shown to mediate protein export through the inner and outer membranes of Gram-negative bacteria. These pathways are highly conserved throughout the Gram-negative bacterial species. In Gram-positive bacteria, secreted proteins are commonly translocated across the single membrane by the Sec pathway or the two-arginine (Tat) pathway.
